# Cardiolipin Biosynthesis CL(i-12:0/i-24:0/i-18:0/a-25:0) (SMP0054835, PW055743)

Organism: Homo sapiens
Category: Disease

## Summary
Cardiolipin (CL) is an important component of the inner mitochondrial membrane where it constitutes about 20% of the total lipid composition. It is essential for the optimal function of numerous enzymes that are involved in mitochondrial energy metabolism. (Wikipedia) Cardiolipin biosynthesis occurs mainly in the mitochondria, but there also exists an alternative synthesis route for CDP-diacylglycerol that takes place in the endoplasmic reticulum. This second route may supplement this pathway. All membrane-localized enzymes are coloured dark green in the image. First, dihydroxyacetone phosphate (or glycerone phosphate) from glycolysis is used by the cytosolic enzyme glycerol-3-phosphate dehydrogenase [NAD(+)] to synthesize sn-glycerol 3-phosphate. Second, the mitochondrial outer membrane enzyme glycerol-3-phosphate acyltransferase esterifies an acyl-group to the sn-1 position of sn-glycerol 3-phosphate to form 1-acyl-sn-glycerol 3-phosphate (lysophosphatidic acid or LPA). Third, the enzyme 1-acyl-sn-glycerol-3-phosphate acyltransferase converts LPA into phosphatidic acid (PA or 1,2-diacyl-sn-glycerol 3-phosphate) by esterifying an acyl-group to the sn-2 position of the glycerol backbone. PA is then transferred to the inner mitochondrial membrane to continue cardiolipin synthesis. Fourth, magnesium-dependent phosphatidate cytidylyltransferase catalyzes the conversion of PA into CDP-diacylglycerol. Fifth, CDP-diacylglycerol--glycerol-3-phosphate 3-phosphatidyltransferase synthesizes phosphatidylglycerophosphate (PGP). Sixth, phosphatidylglycerophosphatase and protein-tyrosine phosphatase dephosphorylates PGP to form phosphatidylglycerol (PG). Last, cardiolipin synthase catalyzes the synthesis of cardiolipin by transferring a phosphatidyl group from a second CDP-diacylglycerol to PG. It requires a divalent metal cation cofactor. Newly synthesized cardiolipins undergo remodeling, a process carried out by the enzyme tafazzin. A mutated tafazzin gene disrupts this post-synthetic remodeling and causes Barth syndrome (BTHS), an X-linked human disease (PMID: 16973164). BTHS patients seem to lack acyl specificity and consequently, many potential cardiolipin species can exist (PMID: 16226238).

## Reactions
1. NADH + Dihydroxyacetone phosphate + Hydrogen Ion => NAD + Glycerol 3-phosphate; enzyme: Glycerol-3-phosphate dehydrogenase [NAD(+)], cytoplasmic (GPD1)
2. Isododecanoyl-CoA + Glycerol 3-phosphate => Coenzyme A + LPA(i-12:0/0:0); enzyme: Glycerol-3-phosphate acyltransferase 1, mitochondrial (GPAM)
3. LPA(i-12:0/0:0) + Isotetracosanoyl-CoA => Coenzyme A + PA(i-12:0/i-24:0); enzyme: 1-acyl-sn-glycerol-3-phosphate acyltransferase epsilon (AGPAT5)
4. PA(i-12:0/i-24:0) + Cytidine triphosphate => CDP-DG(i-12:0/i-24:0) + Pyrophosphate; enzyme: Phosphatidate cytidylyltransferase 2 (CDS2); EC 2.7.7.41
5. CDP-DG(i-12:0/i-24:0) + Glycerol 3-phosphate => Cytidine monophosphate + PGP(i-12:0/i-24:0); enzyme: CDP-diacylglycerol--glycerol-3-phosphate 3-phosphatidyltransferase, mitochondrial (PGS1); EC 2.7.8.5
6. Water + PGP(i-12:0/i-24:0) => PG(i-12:0/i-24:0) + Phosphate; enzyme: Phosphatidylglycerophosphatase and protein-tyrosine phosphatase 1 (PTPMT1)
7. PG(i-12:0/i-24:0) + CDP-DG(i-18:0/a-25:0) => Cytidine monophosphate + CL(i-12:0/i-24:0/i-18:0/a-25:0); enzyme: Cardiolipin synthase (CRLS1)

## Linked pathways
Glycolysis via Dihydroxyacetone phosphate

## Proteins
Phosphatidate cytidylyltransferase 2 (CDS2, O95674); Cardiolipin synthase (CRLS1, Q9UJA2); CDP-diacylglycerol--glycerol-3-phosphate 3-phosphatidyltransferase, mitochondrial (PGS1, Q32NB8); Glycerol-3-phosphate acyltransferase 1, mitochondrial (GPAM, Q9HCL2); Glycerol-3-phosphate dehydrogenase [NAD(+)], cytoplasmic (GPD1, P21695); Phosphatidylglycerophosphatase and protein-tyrosine phosphatase 1 (PTPMT1, Q8WUK0); 1-acyl-sn-glycerol-3-phosphate acyltransferase epsilon (AGPAT5, Q9NUQ2)

## Metabolites
CDP-DG(i-12:0/i-24:0); CDP-DG(i-18:0/a-25:0); CL(i-12:0/i-24:0/i-18:0/a-25:0); Coenzyme A; Cytidine monophosphate; Cytidine triphosphate; Dihydroxyacetone phosphate; Glycerol 3-phosphate; Hydrogen Ion; Isododecanoyl-CoA; Isotetracosanoyl-CoA; LPA(i-12:0/0:0); NAD; NADH; PA(i-12:0/i-24:0); PG(i-12:0/i-24:0); PGP(i-12:0/i-24:0); Phosphate; Pyrophosphate; Water

## References
PMID 16678169, PMID 21173190, PMID 22409430, PMID 18238778, PMID 16460752, PMID 24549054, PMID 7772607, PMID 14702039, PMID 17974005